Transport, extracellular in Homo sapiens (part 7 of 7)
Subsystem of workspace (SysBioChalmers/LiverCellMetabolismSimulation), a genome-scale metabolic model of Homo sapiens. It holds 1596 reactions and 327 genes.

1285. HMR_7982
   ATP [cytosol] + etiocholan-3alpha-ol-17-one 3-glucuronide [cytosol] + H2O [cytosol] -> ADP [cytosol] + etiocholan-3alpha-ol-17-one 3-glucuronide [compartment s] + Pi [cytosol]
   Genes: ABCC1

1286. HMR_7986
   16-glucuronide-estriol [cytosol] + ATP [cytosol] + H2O [cytosol] -> 16-glucuronide-estriol [compartment s] + ADP [cytosol] + Pi [cytosol]
   Genes: ABCC1

1287. HMR_7990
   5alpha-dihydrotestosterone-glucuronide [cytosol] + ATP [cytosol] + H2O [cytosol] -> 5alpha-dihydrotestosterone-glucuronide [compartment s] + ADP [cytosol] + Pi [cytosol]
   Genes: ABCC1

1288. HMR_7994
   vitamin D2 [cytosol] <-> vitamin D2 [compartment s]

1289. HMR_7997
   25-hydroxyvitamin D2 [cytosol] <-> 25-hydroxyvitamin D2 [compartment s]

1290. HMR_8002
   24R,25-dihyoxyvitamin D2 [cytosol] -> 24R,25-dihyoxyvitamin D2 [compartment s]

1291. HMR_8007
   (24R)-24,25-dihydroxycalciol [cytosol] -> (24R)-24,25-dihydroxycalciol [compartment s]

1292. HMR_8010
   calcidiol [cytosol] <-> calcidiol [compartment s]

1293. HMR_8015
   vitamin D3 [cytosol] -> vitamin D3 [compartment s]

1294. HMR 8023
   [protein]-L-lysine [cytosol] <-> [protein]-L-lysine [compartment s]

1295. HMR_8031
   debrisoquin [cytosol] <-> debrisoquin [compartment s]
   Genes: SLC22A2

1296. HMR_8033
   4-hydroxy-debrisoquine [cytosol] <-> 4-hydroxy-debrisoquine [compartment s]

1297. HMR_8035
   4-nitrocatechol [cytosol] <-> 4-nitrocatechol [compartment s]

1298. HMR_8039
   coumarin [cytosol] <-> coumarin [compartment s]

1299. HMR_8041
   umbelliferone [cytosol] <-> umbelliferone [compartment s]

1300. HMR_8042
   antipyrine [cytosol] <-> antipyrine [compartment s]

1301. HMR_8044
   edaravone [cytosol] <-> edaravone [compartment s]

1302. HMR_8045
   omeprazole [cytosol] <-> omeprazole [compartment s]

1303. HMR_8047
   5-hydroxy-omeprazole [cytosol] <-> 5-hydroxy-omeprazole [compartment s]

1304. HMR_8048
   paclitaxel [cytosol] <-> paclitaxel [compartment s]

1305. HMR_8050
   6-hydroxypaclitaxel [cytosol] <-> 6-hydroxypaclitaxel [compartment s]

1306. HMR_8051
   tolbutamide [cytosol] <-> tolbutamide [compartment s]

1307. HMR_8053
   4-hydroxy-tolbutamide [cytosol] <-> 4-hydroxy-tolbutamide [compartment s]

1308. HMR_8054
   nifedipine [cytosol] <-> nifedipine [compartment s]

1309. HMR 8056
   hydroxy-nifedipine [cytosol] <-> hydroxy-nifedipine [compartment s]

1310. HMR_8057
   ebastine [cytosol] <-> ebastine [compartment s]

1311. HMR_8061
   hydroxylated-ebastine [cytosol] <-> hydroxylated-ebastine [compartment s]

1312. HMR_8073
   deoxyribose [cytosol] <-> deoxyribose [compartment s]

1313. HMR_8079
   2-methylcitrate [cytosol] <-> 2-methylcitrate [compartment s]

1314. HMR_8080
   3,4-dihydroxyphenylethyleneglycol [cytosol] <-> 3,4-dihydroxyphenylethyleneglycol [compartment s]

1315. HMR_8081
   L-dopa [cytosol] <-> L-dopa [compartment s]
   Genes: SLC16A10

1316. HMR_8090
   L-3-amino-isobutanoate [cytosol] -> L-3-amino-isobutanoate [compartment s]

1317. HMR_8095
   norepinephrine sulfate [cytosol] -> norepinephrine sulfate [compartment s]

1318. HMR_8100
   isocaproic-aldehyde [cytosol] <-> isocaproic-aldehyde [compartment s]

1319. HMR_8101
   4-nitrophenyl-sulfate [cytosol] <-> 4-nitrophenyl-sulfate [compartment s]

1320. HMR_8103
   4-pyridoxate [cytosol] + ATP [cytosol] + H2O [cytosol] -> 4-pyridoxate [compartment s] + ADP [cytosol] + Pi [cytosol]

1321. HMR_8104
   5-alpha-dihydrotestosterone [cytosol] <-> 5-alpha-dihydrotestosterone [compartment s]

1322. HMR_8154
   gal-glcnac-gal-globoside [cytosol] <-> gal-glcnac-gal-globoside [compartment s]

1323. HMR_8158
   sialyl(1,3)-sialyl(2,6)-galactosylgloboside [cytosol] <-> sialyl(1,3)-sialyl(2,6)-galactosylgloboside [compartment s]

1324. HMR_8161
   sialyl(2,3)-sialyl(2,6)-galactosylgloboside [cytosol] <-> sialyl(2,3)-sialyl(2,6)-galactosylgloboside [compartment s]

1325. HMR_8164
   disialylgalactosylgloboside [cytosol] <-> disialylgalactosylgloboside [compartment s]

1326. HMR_8214
   digalactosylceramidesulfate [cytosol] <-> digalactosylceramidesulfate [compartment s]

1327. HMR_8223
   fucosyl-galactosylgloboside [cytosol] <-> fucosyl-galactosylgloboside [compartment s]

1328. HMR_8225
   acetyl-CoA [cytosol] <-> acetyl-CoA [Golgi apparatus]
   Genes: SLC33A1

1329. HMR_8229
   9-O-acetylated-GD3 [cytosol] <-> 9-O-acetylated-GD3 [compartment s]

1330. HMR_8231
   9-O-acetylated-GT3 [cytosol] <-> 9-O-acetylated-GT3 [compartment s]

1331. HMR_8240
   sphinganine-1-phosphate [cytosol] <-> sphinganine-1-phosphate [compartment s]

1332. HMR_8247
   sphingosylphosphorylcholine [cytosol] <-> sphingosylphosphorylcholine [compartment s]

1333. HMR_8253
   galgalgalthcrm heparan sulfate [cytosol] <-> galgalgalthcrm heparan sulfate [compartment s]

1334. HMR_8266
   fucacgalfucgalacglcgalgluside heparan sulfate [cytosol] <-> fucacgalfucgalacglcgalgluside heparan sulfate [compartment s]

1335. HMR_8270
   fucgalfucgalacglcgalgluside heparan sulfate [cytosol] <-> fucgalfucgalacglcgalgluside heparan sulfate [compartment s]

1336. HMR_8273
   glycolipid [cytosol] <-> glycolipid [compartment s]

1337. HMR_8283
   galfuc12gal14acglcgalgluside heparan sulfate [cytosol] <-> galfuc12gal14acglcgalgluside heparan sulfate [compartment s]

1338. HMR_8290
   type III A glycolipid [cytosol] <-> type III A glycolipid [compartment s]

1339. HMR_8297
   type IIIAb [cytosol] <-> type IIIAb [compartment s]

1340. HMR_8300
   galfucgalacglcgal14acglcgalgluside heparan sulfate [cytosol] <-> galfucgalacglcgal14acglcgalgluside heparan sulfate [compartment s]

1341. HMR_8304
   galgalfucfucgalacglcgalacglcgal14acglcgalgluside heparan sulfate [cytosol] <-> galgalfucfucgalacglcgalacglcgal14acglcgalgluside heparan sulfate [compartment s]

1342. HMR_8311
   fucfucfucgalacglc13galacglcgal14acglcgalgluside heparan sulfate [cytosol] <-> fucfucfucgalacglc13galacglcgal14acglcgalgluside heparan sulfate [compartment s]

1343. HMR_8313
   fucfuc132galacglcgal14acglcgalgluside heparan sulfate [cytosol] <-> fucfuc132galacglcgal14acglcgalgluside heparan sulfate [compartment s]

1344. HMR_8315
   fucfucfucgalacglcgal14acglcgalgluside heparan sulfate [cytosol] <-> fucfucfucgalacglcgal14acglcgalgluside heparan sulfate [compartment s]

1345. HMR_8321
   IV3Neu5Ac,III4Fuc-Lc4Cer [cytosol] <-> IV3Neu5Ac,III4Fuc-Lc4Cer [compartment s]

1346. HMR_8324
   lacto-N-fucopentaosyl-III-ceramide [cytosol] <-> lacto-N-fucopentaosyl-III-ceramide [compartment s]

1347. HMR_8329
   3,8-LD1 [cytosol] <-> 3,8-LD1 [compartment s]

1348. HMR_8336
   III3Fuc-nLc6Cer [cytosol] <-> III3Fuc-nLc6Cer [compartment s]

1349. HMR_8339
   VI3NeuAc-nLc6Cer [cytosol] <-> VI3NeuAc-nLc6Cer [compartment s]

1350. HMR_8340
   L-arabinose [cytosol] <-> L-arabinose [compartment s]

1351. HMR_8343
   L-arabitol [cytosol] -> L-arabitol [compartment s]

1352. HMR_8364
   acetone [compartment s] + H+ [compartment s] -> acetone [cytosol] + H+ [cytosol]
   Genes: SLC16A7 or SLC16A3 or SLC16A1

1353. HMR 8374
   chitin-component [cytosol] <-> chitin-component [compartment s]

1354. HMR_8408
   H2O2 [cytosol] <-> H2O2 [compartment s]

1355. HMR_8420
   2,6-dimethylheptanoyl-carnitine [cytosol] <-> 2,6-dimethylheptanoyl-carnitine [compartment s]

1356. HMR_8520
   1-alkyl-2-lysoglycerol-3-phosphocholine [cytosol] <-> 1-alkyl-2-lysoglycerol-3-phosphocholine [compartment s]

1357. HMR_8536
   tyramine-O-sulfate [cytosol] -> tyramine-O-sulfate [compartment s]

1358. HMR 8567
   maltodecaose [cytosol] <-> maltodecaose [compartment s]

1359. HMR_8586
   maltose [cytosol] <-> maltose [compartment s]
   Genes: SLC2A3

1360. HMR_8593
   androsterone [cytosol] <-> androsterone [compartment s]

1361. HMR_8595
   limonene [cytosol] <-> limonene [compartment s]

1362. HMR_8597
   (-)-trans-carveol [cytosol] <-> (-)-trans-carveol [compartment s]

1363. HMR_8599
   perillyl alcohol [cytosol] <-> perillyl alcohol [compartment s]

1364. HMR_8600
   (+)-alpha-pinene [cytosol] <-> (+)-alpha-pinene [compartment s]

1365. HMR_8602
   alpha-pinene-oxide [cytosol] <-> alpha-pinene-oxide [compartment s]

1366. HMR_8612
   aquacob(III)alamin [compartment s] -> aquacob(III)alamin [cytosol]

1367. HMR_8636
   cytosine [cytosol] <-> cytosine [compartment s]
   Genes: SLC29A2

1368. HMR_8656
   calcitroic acid [cytosol] -> calcitroic acid [compartment s]

1369. HMR_8678
   cortisol [cytosol] <-> cortisol [compartment s]

1370. HMR_8679
   corticosterone [cytosol] <-> corticosterone [compartment s]

1371. HMR_8686
   3-mercaptolactate-cysteine-disulfide [cytosol] -> 3-mercaptolactate-cysteine-disulfide [compartment s]

1372. HMR_8696
   beta-carotene [cytosol] <-> beta-carotene [compartment s]

1373. HMR_8714
   retinoyl-glucuronide [cytosol] -> retinoyl-glucuronide [compartment s]

1374. HMR_8718
   13-cis-retinoyl-glucuronide [cytosol] -> 13-cis-retinoyl-glucuronide [compartment s]

1375. HMR_8720
   fatty acid-retinol pool [cytosol] -> fatty acid-retinol pool [compartment s]

1376. HMR_8723
   dopamine-3-O-sulfate [cytosol] -> dopamine-3-O-sulfate [compartment s]

1377. HMR_8732
   3 Na+ [compartment s] + selenate [compartment s] -> 3 Na+ [cytosol] + selenate [cytosol]
   Genes: SLC13A1

1378. HMR_8760
   D-tagatose [compartment s] -> D-tagatose [cytosol]

1379. HMR_8797
   phenylacetylglutamine [cytosol] <-> phenylacetylglutamine [compartment s]

1380. HMR_8798
   phenylacetylglycine [cytosol] <-> phenylacetylglycine [compartment s]

1381. HMR_8846
   dehydroascorbic acid [cytosol] <-> dehydroascorbic acid [compartment s]
   Genes: SLC2A3 or SLC2A1 or SLC2A4

1382. HMR_8849
   3,5,3-triiodothyronine-4-sulfate [cytosol] -> 3,5,3-triiodothyronine-4-sulfate [compartment s]

1383. HMR_8850
   ATP [cytosol] + H2O [cytosol] + testosterone glucuronide [cytosol] -> ADP [cytosol] + Pi [cytosol] + testosterone glucuronide [compartment s]
   Genes: ABCC1

1384. HMR_8852
   testosterone [cytosol] <-> testosterone [compartment s]

1385. HMR_8853
   3 Na+ [compartment s] + thiosulfate [compartment s] -> 3 Na+ [cytosol] + thiosulfate [cytosol]
   Genes: SLC13A1

1386. HMR_8854
   thromboxane A2 [cytosol] <-> thromboxane A2 [compartment s]

1387. HMR_8863
   12-hydroxydodecanoic acid [cytosol] <-> 12-hydroxydodecanoic acid [compartment s]

1388. HMR_8864
   14-hydroxytetradecanoic acid [cytosol] <-> 14-hydroxytetradecanoic acid [compartment s]

1389. HMR_8865
   16-hydroxyhexadecanoic acid [cytosol] <-> 16-hydroxyhexadecanoic acid [compartment s]

1390. HMR_8866
   19-hydroxytestosterone [cytosol] <-> 19-hydroxytestosterone [compartment s]

1391. HMR_8867
   D-xylose [cytosol] <-> D-xylose [compartment s]
   Genes: SLC2A3

1392. HMR_8869
   aflatoxin B1-exo-8,9-epoxide [cytosol] <-> aflatoxin B1-exo-8,9-epoxide [compartment s]

1393. HMR_8870
   estradiol-17beta [cytosol] <-> estradiol-17beta [compartment s]

1394. HMR_8873
   IV3NeuAc,III3Fuc-nLc4Cer [cytosol] <-> IV3NeuAc,III3Fuc-nLc4Cer [compartment s]

1395. HMR_8878
   globoside [cytosol] <-> globoside [compartment s]

1396. HMR_8881
   GD1beta [cytosol] <-> GD1beta [compartment s]

1397. HMR_8883
   GD1c [cytosol] <-> GD1c [compartment s]

1398. HMR_8889
   betaine [compartment s] + 2 Na+ [compartment s] -> betaine [cytosol] + 2 Na+ [cytosol]
   Genes: SLC6A12

1399. HMR_8892, EC 3.6.3.10
   ATP [cytosol] + H2O [cytosol] + K+ [compartment s] -> ADP [cytosol] + K+ [cytosol] + Pi [cytosol]
   Genes: ATP12A or ATP4A or ATP4B

1400. HMR_8893
   glycerate [cytosol] -> glycerate [compartment s]

1401. HMR_8896
   GP1calpha [cytosol] <-> GP1calpha [compartment s]

1402. HMR_8898
   GP1c [cytosol] <-> GP1c [compartment s]

1403. HMR_8899
   GQ1balpha [cytosol] <-> GQ1balpha [compartment s]

1404. HMR_8901
   GQ1b [cytosol] <-> GQ1b [compartment s]

1405. HMR_8903
   GT1a [cytosol] <-> GT1a [compartment s]

1406. HMR_8905
   4-hydroxy-17beta-estradiol [cytosol] <-> 4-hydroxy-17beta-estradiol [compartment s]

1407. HMR_8907
   4-hydroxyphenylacetate [cytosol] <-> 4-hydroxyphenylacetate [compartment s]

1408. HMR_8913
   lactose [Golgi apparatus] -> lactose [cytosol]

1409. HMR_8922
   2 ATP [cytosol] + 2 H2O [cytosol] + 3 L-metanephrine [cytosol] -> 2 ADP [cytosol] + 3 L-metanephrine [compartment s] + 2 Pi [cytosol]

1410. HMR_8923
   ATP [cytosol] + H2O [cytosol] + phylloquinone [compartment s] -> ADP [cytosol] + phylloquinone [cytosol] + Pi [cytosol]

1411. HMR_8925
   Na+ [compartment s] + NH3 [cytosol] -> Na+ [cytosol] + NH3 [compartment s]
   Genes: SLC9A3 or SLC9A1 or SLC9A2

1412. HMR_8927
   (1R,2S)-naphthalene 1,2-oxide [cytosol] <-> (1R,2S)-naphthalene 1,2-oxide [compartment s]

1413. HMR_8929
   D-proline [compartment s] + H+ [compartment s] -> D-proline [cytosol] + H+ [cytosol]
   Genes: SLC36A1

1414. HMR_8930
   ATP [cytosol] + H2O [cytosol] + 2 Na+ [compartment s] + pantothenate [compartment s] -> ADP [cytosol] + 2 Na+ [cytosol] + pantothenate [cytosol] + Pi [cytosol]
   Genes: SLC5A6

1415. HMR_8931
   progesterone [cytosol] <-> progesterone [compartment s]

1416. HMR_9173
   XTP [cytosol] <-> XTP [compartment s]

1417. HMR 9175
   itaconate [cytosol] <-> itaconate [compartment s]

1418. HMR 9176
   estriol [cytosol] <-> estriol [compartment s]

1419. HMR 9178
   etiocholanolone [cytosol] <-> etiocholanolone [compartment s]

1420. HMR 9180
   D-ornithine [cytosol] <-> D-ornithine [compartment s]

1421. HMR_9182
   D-arginine [cytosol] <-> D-arginine [compartment s]

1422. HMR_9183
   ADP-glucose [cytosol] <-> ADP-glucose [compartment s]

1423. HMR 9184
   ADP-mannose [cytosol] <-> ADP-mannose [compartment s]

1424. HMR 9185
   D-ribulose [cytosol] <-> D-ribulose [compartment s]

1425. HMR 9187
   glucose-1,6-bisphosphate [cytosol] <-> glucose-1,6-bisphosphate [compartment s]

1426. HMR 9188
   hyodeoxycholate [cytosol] <-> hyodeoxycholate [compartment s]

1427. HMR 9189
   glycodeoxycholate [cytosol] <-> glycodeoxycholate [compartment s]

1428. HMR_9193
   agmatine [cytosol] <-> agmatine [compartment s]
   Genes: SLC22A2

1429. HMR_9196
   Fe3+ [compartment s] -> Fe3+ [cytosol]
   Genes: HEPH or SLC40A1

1430. HMR_9607
   2 Na+ [compartment s] + pantothenate [compartment s] -> 2 Na+ [cytosol] + pantothenate [cytosol]
   Genes: SLC5A6

1431. HMR 9608
   lipoic acid [compartment s] + 2 Na+ [compartment s] -> lipoic acid [cytosol] + 2 Na+ [cytosol]
   Genes: SLC5A6

1432. HMR 9609
   biotin [compartment s] + 2 Na+ [compartment s] -> biotin [cytosol] + 2 Na+ [cytosol]
   Genes: SLC5A6

1433. Na+/succinate symporter
   Na+ [compartment s] + succinate [compartment s] -> Na+ [cytosol] + succinate [cytosol]
   Genes: SLC13A2

1434. HMR 9635
   gpi_sig [cytosol] <-> gpi_sig [compartment s]

1435. HMR_9636
   L-iduronic acid [cytosol] -> L-iduronic acid [compartment s]

1436. HMR_9637
   5-deoxyadenosine [cytosol] <-> 5-deoxyadenosine [compartment s]

1437. HMR 9638
   4-aminobutanal [cytosol] <-> 4-aminobutanal [compartment s]

1438. HMR 9639
   alloxan [cytosol] <-> alloxan [compartment s]

1439. HMR 9640
   LacCer pool [cytosol] <-> LacCer pool [compartment s]

1440. HMR_9641
   sphingosine [cytosol] <-> sphingosine [compartment s]

1441. HMR 9642
   ADP-ribose-2-phosphate [cytosol] <-> ADP-ribose-2-phosphate [compartment s]

1442. HMR_9643
   G00040 [cytosol] <-> G00040 [compartment s]

1443. HMR 9644
   G00079 [cytosol] <-> G00079 [compartment s]

1444. HMR_9645
   G00082 [cytosol] <-> G00082 [compartment s]

1445. HMR_9646
   G00083 [cytosol] <-> G00083 [compartment s]

1446. HMR 9647
   V3(NeuAc)2-Gb5Cer [cytosol] <-> V3(NeuAc)2-Gb5Cer [compartment s]

1447. HMR 9648
   n5m2masn [cytosol] <-> n5m2masn [compartment s]

1448. HMR_9649
   coproporphyrin I [cytosol] <-> coproporphyrin I [compartment s]

1449. HMR_9650
   coproporphyrin III [cytosol] <-> coproporphyrin III [compartment s]

1450. HMR_9651
   G00086 [cytosol] <-> G00086 [compartment s]

1451. HMR 9652
   homovanillate [cytosol] -> homovanillate [compartment s]

1452. HMR_9653
   dgpi_prot heparan sulfate [cytosol] <-> dgpi_prot heparan sulfate [compartment s]

1453. HMR_9654
   dem2emgacpail_prot heparan sulfate [cytosol] <-> dem2emgacpail_prot heparan sulfate [compartment s]

1454. HMR_9655
   glcnac-alpha-1,4-core 2 [cytosol] <-> glcnac-alpha-1,4-core 2 [compartment s]

1455. HMR 9656
   4-hydroxyretinoic acid [cytosol] <-> 4-hydroxyretinoic acid [compartment s]

1456. HMR 9657
   3-deoxy-D-glycero-D-galacto-2-nonulosonic acid [cytosol] <-> 3-deoxy-D-glycero-D-galacto-2-nonulosonic acid [compartment s]

1457. HMR 9658
   m3gacpail_prot heparan sulfate [cytosol] <-> m3gacpail_prot heparan sulfate [compartment s]

1458. HMR_9659
   eumelanin [cytosol] <-> eumelanin [compartment s]

1459. HMR 9660
   core 5 [cytosol] <-> core 5 [compartment s]

1460. HMR 9661
   core 7 [cytosol] <-> core 7 [compartment s]

1461. HMR 9662
   core 8 [cytosol] <-> core 8 [compartment s]

1462. HMR 9663
   mem2emgacpail_prot heparan sulfate [cytosol] <-> mem2emgacpail_prot heparan sulfate [compartment s]

1463. HMR 9720
   dolichol [cytosol] -> dolichol [compartment s]

1464. HMR_9728
   glycogen [cytosol] <-> glycogen [compartment s]

1465. HMR_9731
   glycophosphatidylinositol-(GPI)-anchored-protein-precursor [cytosol] <-> glycophosphatidylinositol-(GPI)-anchored-protein-precursor [compartment s]

1466. HMR_8071
   (S)-3-sulfolactate [cytosol] -> (S)-3-sulfolactate [compartment s]

1467. HMR_4312
   D-glucitol [cytosol] <-> D-glucitol [compartment s]
   Genes: ARCN1 or COPE or COPA or COPB1 or COPG2 or COPG1 or COPB2

1468. PyroglutamicTransport
   5-oxoproline [compartment s] <-> 5-oxoproline [cytosol]

1469. HMR_1849
   2 ATP [cytosol] + cholate [cytosol] + 2 H2O [cytosol] -> 2 ADP [cytosol] + cholate [compartment s] + 2 Pi [cytosol]
   Genes: ABCB11 or ABCC3

1470. HMR_8659
   cholate [compartment s] + HCO3- [cytosol] -> cholate [cytosol] + HCO3- [compartment s]
   Genes: SLCO1A2 or SLCO1B3 or SLCO1B1

1471. HMR_8658
   ATP [cytosol] + cholate [cytosol] + H2O [cytosol] -> ADP [cytosol] + cholate [compartment s] + Pi [cytosol]
   Genes: ABCB11 or ABCC3

1472. HMR_8660
   cholate [compartment s] + 2 Na+ [compartment s] -> cholate [cytosol] + 2 Na+ [cytosol]
   Genes: SLC10A1 or SLC10A2

1473. HMR 9581
   guanidine [cytosol] <-> guanidine [compartment s]
   Genes: SLC22A3 or SLC22A1

1474. HMR 9582
   guanidine [compartment s] + H+ [compartment s] -> guanidine [cytosol] + H+ [cytosol]
   Genes: SLC47A1 or SLC47A2

1475. HMR 9583
   metformin [cytosol] <-> metformin [compartment s]
   Genes: SLC22A2 or SLC22A1

1476. HMR 9584
   H+ [compartment s] + metformin [compartment s] -> H+ [cytosol] + metformin [cytosol]
   Genes: SLC47A1 or SLC47A2

1477. HMR 0191
   tridecylic acid [compartment s] -> tridecylic acid [cytosol]
   Genes: SLC27A6 or FABP3 or SLC27A1 or CD36 or SLC27A3 or FABP2 or FABP1 or FABP7 or FABP5 or SLC27A4 or FABP6 or FABP4 or FABP12 or FABP9

1478. HMR 0194
   ATP [cytosol] + H2O [cytosol] + tridecylic acid [cytosol] -> ADP [cytosol] + Pi [cytosol] + tridecylic acid [compartment s]
   Genes: ABCA1

1479. HMR 0208
   physeteric acid [compartment s] -> physeteric acid [cytosol]
   Genes: SLC27A6 or FABP3 or SLC27A1 or CD36 or SLC27A3 or FABP2 or FABP1 or FABP7 or FABP5 or SLC27A4 or FABP6 or FABP4 or FABP12 or FABP9

1480. HMR 0211
   ATP [cytosol] + H2O [cytosol] + physeteric acid [cytosol] -> ADP [cytosol] + physeteric acid [compartment s] + Pi [cytosol]
   Genes: ABCA1

1481. HMR_0212
   pentadecylic acid [compartment s] -> pentadecylic acid [cytosol]
   Genes: SLC27A6 or FABP3 or SLC27A1 or CD36 or SLC27A3 or FABP2 or FABP1 or FABP7 or FABP5 or SLC27A4 or FABP6 or FABP4 or FABP12 or FABP9

1482. HMR 0215
   ATP [cytosol] + H2O [cytosol] + pentadecylic acid [cytosol] -> ADP [cytosol] + pentadecylic acid [compartment s] + Pi [cytosol]
   Genes: ABCA1

1483. HMR_0216
   palmitate [compartment s] -> palmitate [cytosol]
   Genes: SLC27A6 or FABP3 or SLC27A1 or CD36 or SLC27A3 or FABP2 or FABP1 or FABP7 or FABP5 or SLC27A4 or FABP6 or FABP4 or FABP12 or FABP9

1484. HMR_0224
   ATP [cytosol] + H2O [cytosol] + palmitate [cytosol] -> ADP [cytosol] + palmitate [compartment s] + Pi [cytosol]
   Genes: ABCA1

1485. HMR_8939, EC 6.2.1.-
   Na+ [compartment s] + palmitate [compartment s] -> Na+ [cytosol] + palmitate [cytosol]
   Genes: SLC27A6 or SLC27A1 or SLC27A3 or SLC27A4

1486. HMR_0225
   palmitolate [compartment s] -> palmitolate [cytosol]
   Genes: SLC27A6 or FABP3 or SLC27A1 or CD36 or SLC27A3 or FABP2 or FABP1 or FABP7 or FABP5 or SLC27A4 or FABP6 or FABP4 or FABP12 or FABP9

1487. HMR_0231
   ATP [cytosol] + H2O [cytosol] + palmitolate [cytosol] -> ADP [cytosol] + palmitolate [compartment s] + Pi [cytosol]
   Genes: ABCA1

1488. HMR_0248
   stearate [compartment s] -> stearate [cytosol]
   Genes: SLC27A6 or FABP3 or SLC27A1 or CD36 or SLC27A3 or FABP2 or FABP1 or FABP7 or FABP5 or SLC27A4 or FABP6 or FABP4 or FABP12 or FABP9

1489. HMR 0253
   ATP [cytosol] + H2O [cytosol] + stearate [cytosol] -> ADP [cytosol] + Pi [cytosol] + stearate [compartment s]
   Genes: ABCA1

1490. HMR_8941, EC 6.2.1.-
   Na+ [compartment s] + stearate [compartment s] -> Na+ [cytosol] + stearate [cytosol]
   Genes: SLC27A6 or SLC27A1 or SLC27A3 or SLC27A4

1491. HMR_0262
   oleate [compartment s] -> oleate [cytosol]
   Genes: SLC27A6 or FABP3 or SLC27A1 or CD36 or SLC27A3 or FABP2 or FABP1 or FABP7 or FABP5 or SLC27A4 or FABP6 or FABP4 or FABP12 or FABP9

1492. HMR_0265
   ATP [cytosol] + H2O [cytosol] + oleate [cytosol] -> ADP [cytosol] + oleate [compartment s] + Pi [cytosol]
   Genes: ABCA1

1493. HMR_8940, EC 6.2.1.-
   Na+ [compartment s] + oleate [compartment s] -> Na+ [cytosol] + oleate [cytosol]
   Genes: SLC27A6 or SLC27A1 or SLC27A3 or SLC27A4

1494. HMR 0278
   nonadecylic acid [compartment s] -> nonadecylic acid [cytosol]
   Genes: SLC27A6 or FABP3 or SLC27A1 or CD36 or SLC27A3 or FABP2 or FABP1 or FABP7 or FABP5 or SLC27A4 or FABP6 or FABP4 or FABP12 or FABP9

1495. HMR 0281
   ATP [cytosol] + H2O [cytosol] + nonadecylic acid [cytosol] -> ADP [cytosol] + nonadecylic acid [compartment s] + Pi [cytosol]
   Genes: ABCA1

1496. HMR 0326
   tricosanoic acid [compartment s] -> tricosanoic acid [cytosol]
   Genes: SLC27A6 or FABP3 or SLC27A1 or CD36 or SLC27A3 or FABP2 or FABP1 or FABP7 or FABP5 or SLC27A4 or FABP6 or FABP4 or FABP12 or FABP9

1497. HMR 0329
   ATP [cytosol] + H2O [cytosol] + tricosanoic acid [cytosol] -> ADP [cytosol] + Pi [cytosol] + tricosanoic acid [compartment s]
   Genes: ABCA1

1498. HMR 0344
   ximenic acid [compartment s] -> ximenic acid [cytosol]
   Genes: SLC27A6 or FABP3 or SLC27A1 or CD36 or SLC27A3 or FABP2 or FABP1 or FABP7 or FABP5 or SLC27A4 or FABP6 or FABP4 or FABP12 or FABP9

1499. HMR 0347
   ATP [cytosol] + H2O [cytosol] + ximenic acid [cytosol] -> ADP [cytosol] + Pi [cytosol] + ximenic acid [compartment s]
   Genes: ABCA1

1500. HMR_0352
   stearidonic acid [compartment s] -> stearidonic acid [cytosol]
   Genes: SLC27A6 or FABP3 or SLC27A1 or CD36 or SLC27A3 or FABP2 or FABP1 or FABP7 or FABP5 or SLC27A4 or FABP6 or FABP4 or FABP12 or FABP9

1501. HMR_0355
   ATP [cytosol] + H2O [cytosol] + stearidonic acid [cytosol] -> ADP [cytosol] + Pi [cytosol] + stearidonic acid [compartment s]
   Genes: ABCA1

1502. HMR_0356
   omega-3-arachidonic acid [compartment s] -> omega-3-arachidonic acid [cytosol]
   Genes: SLC27A6 or FABP3 or SLC27A1 or CD36 or SLC27A3 or FABP2 or FABP1 or FABP7 or FABP5 or SLC27A4 or FABP6 or FABP4 or FABP12 or FABP9

1503. HMR 0359
   ATP [cytosol] + H2O [cytosol] + omega-3-arachidonic acid [cytosol] -> ADP [cytosol] + omega-3-arachidonic acid [compartment s] + Pi [cytosol]
   Genes: ABCA1

1504. HMR_1082
   leukotriene C4 [cytosol] -> leukotriene C4 [compartment s]
   Genes: ABCC1

1505. HMR_8551
   HCO3- [cytosol] + leukotriene C4 [compartment s] -> HCO3- [compartment s] + leukotriene C4 [cytosol]
   Genes: SLCO1B3 or SLCO1B1

1506. HMR_1086
   leukotriene E4 [cytosol] <-> leukotriene E4 [compartment s]

1507. HMR_4321
   fructose [cytosol] <-> fructose [compartment s]
   Genes: SLC2A9 or SLC2A11 or SLC2A8 or SLC2A5 or SLC2A2 or SLC2A7

1508. HMR_8872
   fructose [compartment s] + Na+ [compartment s] -> fructose [cytosol] + Na+ [cytosol]
   Genes: SLC5A9

1509. HMR_4844, EC 2.3.1.85
   adenosine [cytosol] + inosine [compartment s] <-> adenosine [compartment s] + inosine [cytosol]
   Genes: FASN

1510. HMR_4845
   adenosine [compartment s] + Na+ [compartment s] -> adenosine [cytosol] + Na+ [cytosol]
   Genes: SLC28A2 or SLC28A1 or SLC28A3

1511. HMR_5032
   adenosine [cytosol] <-> adenosine [compartment s]
   Genes: SLC29A1 or SLC29A4 or SLC29A2

1512. HMR_6355
   adenosine [compartment s] + 2 Na+ [compartment s] -> adenosine [cytosol] + 2 Na+ [cytosol]
   Genes: SLC28A3

1513. HMR_5042
   inosine [cytosol] <-> inosine [compartment s]
   Genes: SLC29A1 or SLC29A2

1514. HMR_6353
   inosine [compartment s] + Na+ [compartment s] -> inosine [cytosol] + Na+ [cytosol]
   Genes: SLC28A2 or SLC28A3

1515. HMR_6357
   inosine [compartment s] + 2 Na+ [compartment s] -> inosine [cytosol] + 2 Na+ [cytosol]
   Genes: SLC28A3

1516. HMR_4858
   galactose [cytosol] <-> galactose [compartment s]
   Genes: SLC2A3 or SLC2A1 or SLC2A8 or SLC2A2 or SLC2A10

1517. HMR_8876
   galactose [compartment s] + Na+ [compartment s] -> galactose [cytosol] + Na+ [cytosol]
   Genes: SLC5A9

1518. HMR_8877
   galactose [compartment s] + 2 Na+ [compartment s] -> galactose [cytosol] + 2 Na+ [cytosol]
   Genes: SLC5A1

1519. HMR_4861
   inositol [cytosol] <-> inositol [compartment s]
   Genes: SLC2A13

1520. HMR_8911
   inositol [compartment s] + Na+ [compartment s] -> inositol [cytosol] + Na+ [cytosol]
   Genes: SLC5A3

1521. HMR_8912
   inositol [compartment s] + 2 Na+ [compartment s] -> inositol [cytosol] + 2 Na+ [cytosol]
   Genes: SLC5A11 or SLC5A3

1522. HMR_9611
   H+ [compartment s] + inositol [compartment s] -> H+ [cytosol] + inositol [cytosol]
   Genes: SLC2A13

1523. HMR_4973
   mannose [cytosol] <-> mannose [compartment s]
   Genes: SLC2A3 or SLC2A1 or SLC2A2

1524. HMR_4975
   mannose [compartment s] + Na+ [compartment s] -> mannose [cytosol] + Na+ [cytosol]
   Genes: SLC5A9

1525. HMR_4983
   Na+ [compartment s] + thymidine [compartment s] -> Na+ [cytosol] + thymidine [cytosol]
   Genes: SLC28A1

1526. HMR_5034
   thymidine [cytosol] <-> thymidine [compartment s]
   Genes: SLC29A1 or SLC29A2

1527. HMR_6356
   2 Na+ [compartment s] + thymidine [compartment s] -> 2 Na+ [cytosol] + thymidine [cytosol]
   Genes: SLC28A3

1528. HMR_4992
   creatine [cytosol] <-> creatine [compartment s]

1529. HMR_8429
   creatine [compartment s] + 2 Na+ [compartment s] -> creatine [cytosol] + 2 Na+ [cytosol]
   Genes: SLC6A8 or ENSG00000214617

1530. HMR_4999
   histamine [cytosol] <-> histamine [compartment s]
   Genes: SLC22A2 or SLC22A3 or SLC22A1

1531. HMR_5003
   cytidine [cytosol] <-> cytidine [compartment s]
   Genes: SLC29A1 or SLC29A2

1532. HMR_5038
   cytidine [compartment s] + Na+ [compartment s] -> cytidine [cytosol] + Na+ [cytosol]
   Genes: SLC28A1

1533. HMR_6361
   cytidine [compartment s] + 2 Na+ [compartment s] -> cytidine [cytosol] + 2 Na+ [cytosol]
   Genes: SLC28A3

1534. HMR_5008
   deoxyuridine [cytosol] <-> deoxyuridine [compartment s]
   Genes: SLC29A1 or SLC29A2

1535. HMR_6352
   deoxyuridine [compartment s] + Na+ [compartment s] -> deoxyuridine [cytosol] + Na+ [cytosol]
   Genes: SLC28A2 or SLC28A1 or SLC28A3

1536. HMR 6362
   deoxyuridine [compartment s] + 2 Na+ [compartment s] -> deoxyuridine [cytosol] + 2 Na+ [cytosol]
   Genes: SLC28A3

1537. HMR_5021
   ascorbate [compartment s] + Na+ [compartment s] -> ascorbate [cytosol] + Na+ [cytosol]
   Genes: SLC23A2 or SLC23A1

1538. HMR_8618
   ascorbate [cytosol] <-> ascorbate [compartment s]

1539. HMR_6275
   ascorbate [compartment s] + 2 Na+ [compartment s] -> ascorbate [cytosol] + 2 Na+ [cytosol]
   Genes: SLC23A2 or SLC23A1

1540. HMR_5029
   glucose [cytosol] <-> glucose [compartment s]
   Genes: SLC2A3 or SLC2A9 or SLC2A1 or SLC2A11 or SLC2A8 or SLC5A2 or SLC2A5 or SLC2A12 or SLC2A6 or SLC2A2 or SLC2A14 or SLC2A4 or SLC2A7 or SLC2A10

1541. HMR_5450
   glucose [compartment s] + Na+ [compartment s] -> glucose [cytosol] + Na+ [cytosol]
   Genes: SLC5A9 or SLC5A2 or SLC5A12 or SLC5A10 or SLC5A11

1542. HMR_8884
   glucose [compartment s] + 2 Na+ [compartment s] -> glucose [cytosol] + 2 Na+ [cytosol]
   Genes: SLC5A1

1543. HMR_5035
   uridine [cytosol] <-> uridine [compartment s]
   Genes: SLC29A1 or SLC29A2

1544. HMR_6351
   Na+ [compartment s] + uridine [compartment s] -> Na+ [cytosol] + uridine [cytosol]
   Genes: SLC28A2 or SLC28A1

1545. HMR_6358
   2 Na+ [compartment s] + uridine [compartment s] -> 2 Na+ [cytosol] + uridine [cytosol]
   Genes: SLC28A3

1546. HMR_5037
   guanosine [cytosol] <-> guanosine [compartment s]
   Genes: SLC29A1 or SLC29A2

1547. HMR_5129
   guanosine [compartment s] + Na+ [compartment s] -> guanosine [cytosol] + Na+ [cytosol]
   Genes: SLC28A2 or SLC28A3

1548. HMR_6360
   guanosine [compartment s] + 2 Na+ [compartment s] -> guanosine [cytosol] + 2 Na+ [cytosol]
   Genes: SLC28A3

1549. HMR_5039
   deoxyadenosine [compartment s] + Na+ [compartment s] -> deoxyadenosine [cytosol] + Na+ [cytosol]
   Genes: SLC28A1

1550. HMR_6367
   deoxyadenosine [cytosol] <-> deoxyadenosine [compartment s]
   Genes: SLC29A1 or SLC29A2

1551. HMR 6363
   deoxyadenosine [compartment s] + 2 Na+ [compartment s] -> deoxyadenosine [cytosol] + 2 Na+ [cytosol]
   Genes: SLC28A3

1552. HMR_5040
   deoxycytidine [compartment s] + Na+ [compartment s] -> deoxycytidine [cytosol] + Na+ [cytosol]
   Genes: SLC28A1

1553. HMR_6368
   deoxycytidine [cytosol] <-> deoxycytidine [compartment s]
   Genes: SLC29A1 or SLC29A2

1554. HMR 6364
   deoxycytidine [compartment s] + 2 Na+ [compartment s] -> deoxycytidine [cytosol] + 2 Na+ [cytosol]
   Genes: SLC28A3

1555. HMR_5041
   deoxyguanosine [compartment s] + Na+ [compartment s] -> deoxyguanosine [cytosol] + Na+ [cytosol]
   Genes: SLC28A2

1556. HMR_6366
   deoxyguanosine [cytosol] <-> deoxyguanosine [compartment s]
   Genes: SLC29A1 or SLC29A2

1557. HMR 6359
   deoxyguanosine [compartment s] + 2 Na+ [compartment s] -> deoxyguanosine [cytosol] + 2 Na+ [cytosol]
   Genes: SLC28A3

1558. HMR_5328
   aspartate [compartment s] + Na+ [compartment s] -> aspartate [cytosol] + Na+ [cytosol]
   Genes: SLC1A3 or SLC1A6 or SLC1A1 or SLC1A2 or SLC25A20

1559. HMR_9737
   aspartate [cytosol] -> aspartate [compartment s]

1560. HMR_5447
   aspartate [compartment s] + H+ [compartment s] + K+ [cytosol] + 3 Na+ [compartment s] -> aspartate [cytosol] + H+ [cytosol] + K+ [compartment s] + 3 Na+ [cytosol]
   Genes: SLC1A3 or SLC1A6 or SLC1A1 or SLC1A2 or SLC1A7

1561. HMR_5444
   ATP [cytosol] + H2O [cytosol] + S-glutathionyl-2-4-dinitrobenzene [cytosol] -> ADP [cytosol] + Pi [cytosol] + S-glutathionyl-2-4-dinitrobenzene [compartment s]
   Genes: ABCC5

1562. HMR_5445
   ATP [cytosol] + H2O [cytosol] + S-glutathionyl-ethacrynic acid [cytosol] -> ADP [cytosol] + Pi [cytosol] + S-glutathionyl-ethacrynic acid [compartment s]
   Genes: ABCC5

1563. HMR_5987
   Fe2+ [compartment s] + H+ [compartment s] -> Fe2+ [cytosol] + H+ [cytosol]
   Genes: SLC11A1 or SLC11A2 or SLC40A1

1564. HMR_9197
   Fe2+ [cytosol] -> Fe2+ [compartment s]
   Genes: SLC40A1

1565. HMR_5989
   H+ [compartment s] + zinc [compartment s] -> H+ [cytosol] + zinc [cytosol]
   Genes: SLC7A6 or SLC39A14 or SLC11A2 or SLC39A8 or SLC39A5 or SLC39A6 or SLC39A3 or SLC39A1 or SLC39A4 or SLC39A2 or SLC39A10

1566. HMR_6370
   zinc [cytosol] -> zinc [compartment s]
   Genes: SLC30A1

1567. HMR_6241
   noradrenaline [cytosol] <-> noradrenaline [compartment s]
   Genes: SLC22A2 or SLC22A3 or SLC29A4 or SLC22A1

1568. HMR_6242
   2 Na+ [compartment s] + noradrenaline [compartment s] -> 2 Na+ [cytosol] + noradrenaline [cytosol]
   Genes: SLC6A2 or SLC6A3

1569. HMR_7637
   2 ATP [cytosol] + 2 H2O [cytosol] + 3 noradrenaline [cytosol] -> 2 ADP [cytosol] + 3 noradrenaline [compartment s] + 2 Pi [cytosol]
   Genes: SLC18A1 or SLC18A2

1570. HMR 9615
   Na+ [compartment s] + noradrenaline [compartment s] -> Na+ [cytosol] + noradrenaline [cytosol]
   Genes: SLC6A2 or SLC6A3

1571. HMR_6243
   serotonin [cytosol] <-> serotonin [compartment s]
   Genes: SLC22A2 or SLC22A3 or SLC29A4 or SLC22A1

1572. HMR_6244
   2 K+ [cytosol] + 2 Na+ [compartment s] + serotonin [compartment s] -> 2 K+ [compartment s] + 2 Na+ [cytosol] + serotonin [cytosol]
   Genes: SLC6A4

1573. HMR 9612
   Na+ [compartment s] + serotonin [compartment s] -> Na+ [cytosol] + serotonin [cytosol]

1574. HMR_6251
   LTD4 [cytosol] <-> LTD4 [compartment s]

1575. HMR_6253
   thromboxane B2 [cytosol] <-> thromboxane B2 [compartment s]

1576. HMR_6257
   reverse triiodthyronine [cytosol] <-> reverse triiodthyronine [compartment s]
   Genes: SLCO4A1 or SLCO1B1 or SLCO1C1

1577. HMR_6354
   deoxyinosine [compartment s] + Na+ [compartment s] -> deoxyinosine [cytosol] + Na+ [cytosol]
   Genes: SLC28A2 or SLC28A3

1578. HMR_6369
   deoxyinosine [cytosol] -> deoxyinosine [compartment s]
   Genes: SLC29A1 or SLC29A2

1579. HMR 6365
   deoxyinosine [compartment s] + 2 Na+ [compartment s] -> deoxyinosine [cytosol] + 2 Na+ [cytosol]
   Genes: SLC28A3

1580. HMR_6392
   ATP [cytosol] + H2O [cytosol] + sulfotaurolithocholate [cytosol] -> ADP [cytosol] + Pi [cytosol] + sulfotaurolithocholate [compartment s]
   Genes: ABCC1

1581. HMR 9621
   Na+ [compartment s] + sulfotaurolithocholate [compartment s] -> Na+ [cytosol] + sulfotaurolithocholate [cytosol]
   Genes: SLC10A6

1582. HMR_6505
   riboflavin [cytosol] <-> riboflavin [compartment s]

1583. HMR_8730
   ATP [cytosol] + H2O [cytosol] + riboflavin [compartment s] -> ADP [cytosol] + Pi [cytosol] + riboflavin [cytosol]

1584. HMR_7633
   2 ATP [cytosol] + 2 H2O [cytosol] + 3 histamine [cytosol] -> 2 ADP [cytosol] + 3 histamine [compartment s] + 2 Pi [cytosol]
   Genes: SLC18A1 or SLC18A2

1585. HMR_7650
   ATP [cytosol] + estradiol-17beta 3-glucuronide [cytosol] + H2O [cytosol] -> ADP [cytosol] + estradiol-17beta 3-glucuronide [compartment s] + Pi [cytosol]
   Genes: ABCC4

1586. HMR_7651
   estradiol-17beta 3-glucuronide [compartment s] + HCO3- [cytosol] -> estradiol-17beta 3-glucuronide [cytosol] + HCO3- [compartment s]
   Genes: SLCO1A2 or SLCO4A1 or SLCO1B3 or SLCO1B1 or SLCO1C1

1587. HMR_8076
   2 HCO3- [cytosol] + Na+ [cytosol] -> 2 HCO3- [compartment s] + Na+ [compartment s]
   Genes: SLC4A7 or SLC4A4 or SLC4A9 or SLC4A5

1588. HMR_8077
   3 HCO3- [cytosol] + Na+ [cytosol] -> 3 HCO3- [compartment s] + Na+ [compartment s]
   Genes: SLC4A7 or SLC4A4 or SLC4A9 or SLC4A5

1589. HMR_8635
   bilirubin [compartment s] + HCO3- [cytosol] -> bilirubin [cytosol] + HCO3- [compartment s]
   Genes: SLCO1B1

1590. HMR_8676
   L-carnitine [cytosol] <-> L-carnitine [compartment s]
   Genes: SLC22A4 or SLC22A5

1591. HMR_8677
   L-carnitine [compartment s] + Na+ [compartment s] -> L-carnitine [cytosol] + Na+ [cytosol]
   Genes: SLC22A16 or SLC22A15 or SLC22A5

1592. HMR_8847
   dehydroepiandrosterone sulfate [compartment s] + HCO3- [cytosol] -> dehydroepiandrosterone sulfate [cytosol] + HCO3- [compartment s]
   Genes: SLCO1A2 or SLCO1B3 or SLCO1B1 or SLCO2B1

1593. HMR_8932
   HCO3- [cytosol] + prostaglandin D2 [compartment s] -> HCO3- [compartment s] + prostaglandin D2 [cytosol]
   Genes: SLCO2A1

1594. HMR_9195
   creatinine [cytosol] <-> creatinine [compartment s]
   Genes: SLC22A2

1595. HMR 9619
   creatinine [compartment s] + H+ [compartment s] -> creatinine [cytosol] + H+ [cytosol]
   Genes: SLC47A1 or SLC47A2

Boundary reactions, compartment s, leaves the system: 5-oxoproline.